Pathway: Metabolic pathways - Actinidia eriantha (wild kiwifruit) (part 3 of 14)
KEGG pathway aew01100
Organism: Actinidia eriantha (wild kiwifruit) (Eukaryotes > Plants > Eudicots > Actinidiaceae)
Derived from the reference map by orthology, which does not show that the pathway is active here.

Glycolysis (Embden-Meyerhof pathway), glucose => pyruvate (module M00001, complete in this genome):
6. D-Glyceraldehyde 3-phosphate <=> 3-Phospho-D-glyceroyl phosphate. Reaction R01061 (130750906, 130754813, 130755210, 130762238, 130763015, 130766556, 130769209, 130771201, 130772049, 130773044, 130773735, 130774736, 130778189, 130796577), as in step 3 of module M00165. Alternatively: Reaction R01063 (130772220, 130775988, 130786580, 130787535, 130792188), as in step 3 of module M00165.
7. 3-Phospho-D-glyceroyl phosphate <=> 3-Phospho-D-glycerate. Reaction R01512 (130753478, 130754248, 130754249, 130761922, 130761923, 130773719, 130773741), as in step 2 of module M00165.
8. 3-Phospho-D-glycerate <=> 2-Phospho-D-glycerate. 2-Phospho-D-glycerate <=> 3-Phospho-D-glycerate (R01518, EC 5.4.2.11, 5.4.2.12). Catalysed by 2,3-bisphosphoglycerate-dependent phosphoglycerate mutase: 130758563, 130776209, 130787142; 2,3-bisphosphoglycerate-independent phosphoglycerate mutase: 130751917, 130790029; 2,3-bisphosphoglycerate-dependent phosphoglycerate mutase: 130758281, 130785495.
9. 2-Phospho-D-glycerate <=> Phosphoenolpyruvate. 2-Phospho-D-glycerate <=> Phosphoenolpyruvate + H2O (R00658, EC 4.2.1.11). Catalysed by enolase 1/2/3: 130750518, 130760727, 130768899, ENOC (130795371), ENO1 (130796266).
10. Phosphoenolpyruvate <=> Pyruvate. ATP + Pyruvate <=> ADP + Phosphoenolpyruvate (R00200, EC 2.7.1.40). Catalysed by pyruvate kinase: 130750563, 130752672, 130753493, 130757580, 130759375, 130759487, 130765687, 130765807, 130767316, 130767519, 130767638, 130782775, 130784851, 130790092, 130790110, 130791254, 130794273.

Lycopene biosynthesis, geranylgeranyl-PP => lycopene (module M00097, complete in this genome):
1. Geranylgeranyl diphosphate <=> Prephytoene diphosphate. 2 Geranylgeranyl diphosphate <=> Diphosphate + Prephytoene diphosphate (R02065, EC 2.5.1.32). Catalysed by 15-cis-phytoene synthase: 130770791, 130777648, 130777737, 130793841, 130794837.
2. Prephytoene diphosphate <=> 15-cis-Phytoene. Prephytoene diphosphate <=> Diphosphate + 15-cis-Phytoene (R04218, EC 2.5.1.32). Catalysed by 15-cis-phytoene synthase: 130770791, 130777648, 130777737, 130793841, 130794837.
3. 15-cis-Phytoene <=> 15,9'-dicis-Phytofluene. 15-cis-Phytoene + Plastoquinone <=> 15,9'-dicis-Phytofluene + Plastoquinol (R09653, EC 1.3.5.5). Catalysed by 15-cis-phytoene desaturase: PDS3 (130762645).
4. 15,9'-dicis-Phytofluene <=> 9,15,9'-tricis-zeta-Carotene. 15,9'-dicis-Phytofluene + Plastoquinone <=> 9,15,9'-tricis-zeta-Carotene + Plastoquinol (R09654, EC 1.3.5.5). Catalysed by 15-cis-phytoene desaturase: PDS3.
5. 9,15,9'-tricis-zeta-Carotene <=> 9,9'-dicis-zeta-Carotene (R09655, EC 5.2.1.12). Catalysed by zeta-carotene isomerase: 130767200.
6. 9,9'-dicis-zeta-Carotene <=> 7,9,9'-tricis-Neurosporene. 9,9'-dicis-zeta-Carotene + Quinone <=> 7,9,9'-tricis-Neurosporene + Hydroquinone (R09656, EC 1.3.5.6). Catalysed by zeta-carotene desaturase: 130783708, 130795367.
7. 7,9,9'-tricis-Neurosporene <=> 7,9,7',9'-tetracis-Lycopene. 7,9,9'-tricis-Neurosporene + Quinone <=> 7,9,7',9'-tetracis-Lycopene + Hydroquinone (R09658, EC 1.3.5.6). Catalysed by zeta-carotene desaturase: 130783708, 130795367.
8. 7,9,7',9'-tetracis-Lycopene <=> Lycopene (R07512, EC 5.2.1.13). Catalysed by prolycopene isomerase: CRTISO (130789091).
9. From the product of step 2: 15-cis-Phytoene <=> all-trans-Phytofluene. Reaction R09692. No gene is listed for this step.
10. all-trans-Phytofluene <=> all-trans-zeta-Carotene. all-trans-Phytofluene + Acceptor <=> all-trans-zeta-Carotene + Reduced acceptor (R04787, EC 1.3.5.5). Catalysed by 15-cis-phytoene desaturase: PDS3.
11. all-trans-zeta-Carotene <=> all-trans-Neurosporene. all-trans-zeta-Carotene + Reduced acceptor + Oxygen <=> all-trans-Neurosporene + 2 H2O + Acceptor (R04798, EC 1.3.5.6). Catalysed by zeta-carotene desaturase: 130783708, 130795367.
12. all-trans-Neurosporene <=> Lycopene. all-trans-Neurosporene + Reduced acceptor + Oxygen <=> Lycopene + Acceptor + 2 H2O (R04800, EC 1.3.5.6). Catalysed by zeta-carotene desaturase: 130783708, 130795367.

Photorespiration (module M00532, complete in this genome):
1. D-Ribulose 1,5-bisphosphate <=> 2-Phosphoglycolate + 3-Phospho-D-glycerate. D-Ribulose 1,5-bisphosphate + Oxygen <=> 3-Phospho-D-glycerate + 2-Phosphoglycolate (R03140, EC 4.1.1.39). Catalysed by ribulose-bisphosphate carboxylase large chain: 130783176, rbcL; ribulose-bisphosphate carboxylase small chain: 130764944, 130780996, 130785090, 130791263.
2. 2-Phosphoglycolate <=> Glycolate. 2-Phosphoglycolate + H2O <=> Glycolate + Orthophosphate (R01334, EC 3.1.3.18). Catalysed by phosphoglycolate phosphatase: 130760228, 130764409, PGLP2 (130765552).
3. Glycolate + Oxygen <=> Glyoxylate + Hydrogen peroxide (R00475, EC 1.1.3.15). Catalysed by (S)-2-hydroxy-acid oxidase: 130755138, 130763166, 130778998, 130788537, 130788538, 130788539, 130790140.
4. Hydrogen peroxide => Oxygen. 2 Hydrogen peroxide <=> Oxygen + 2 H2O (R00009, EC 1.11.1.6). Catalysed by catalase: 130758099, 130758905, 130776004, 130776006, 130776007, 130778112, 130787851.
5. From the product of step 3: Glyoxylate + L-Glutamate <=> 2-Oxoglutarate + Glycine. Glycine + 2-Oxoglutarate <=> Glyoxylate + L-Glutamate (R00372, EC 2.6.1.4, 2.6.1.44). Catalysed by alanine-glyoxylate transaminase / (R)-3-amino-2-methylpropionate-pyruvate transaminase: 130762360, 130764674, 130773620, AGT2 (130776824); alanine-glyoxylate transaminase / serine-glyoxylate transaminase / serine-pyruvate transaminase: 130767840, 130770324, 130770838; glutamate--glyoxylate aminotransferase: 130780085, 130781614.
Alternative to step 5: Glyoxylate <=> Glycine. L-Alanine + Glyoxylate <=> Pyruvate + Glycine (R00369, EC 2.6.1.44). Catalysed by alanine-glyoxylate transaminase / (R)-3-amino-2-methylpropionate-pyruvate transaminase: 130762360, 130764674, 130773620, AGT2; alanine-glyoxylate transaminase / serine-glyoxylate transaminase / serine-pyruvate transaminase: 130767840, 130770324, 130770838; glutamate--glyoxylate aminotransferase: 130780085, 130781614.
6. Glycine <=> L-Serine. 5,10-Methylenetetrahydrofolate + Glycine + H2O <=> Tetrahydrofolate + L-Serine (R00945, EC 2.1.2.1). Catalysed by glycine hydroxymethyltransferase: 130755645, 130756195, 130765017, 130766197, 130768711, 130778268, 130779715, 130783889, 130785390, 130786678, 130788406.
7. L-Serine + Glyoxylate <=> Hydroxypyruvate + Glycine (R00588, EC 2.6.1.45). Catalysed by alanine-glyoxylate transaminase / serine-glyoxylate transaminase / serine-pyruvate transaminase: 130767840, 130770324, 130770838.
8. Hydroxypyruvate <=> D-Glycerate. D-Glycerate + NAD+ <=> Hydroxypyruvate + NADH + H+ (R01388, EC 1.1.1.29, 1.1.1.81). Catalysed by glycerate dehydrogenase: HPR (130794062); glyoxylate/hydroxypyruvate reductase: 130753103, 130790442. Alternatively: D-Glycerate + NADP+ <=> Hydroxypyruvate + NADPH + H+ (R01392, EC 1.1.1.79, 1.1.1.81). Catalysed by glyoxylate/hydroxypyruvate reductase: 130753103, 130790442; glyoxylate/succinic semialdehyde reductase: 130762447, 130792148.
9. D-Glycerate <=> 3-Phospho-D-glycerate. ATP + D-Glycerate <=> ADP + 3-Phospho-D-glycerate (R01514, EC 2.7.1.31). Catalysed by D-glycerate 3-kinase: 130754160.
10. From the product of step 7: Glycine <=> Ammonia. Glycine + Tetrahydrofolate + NAD+ <=> 5,10-Methylenetetrahydrofolate + Ammonia + CO2 + NADH + H+ (R01221, EC 1.4.1.27). Catalysed by glycine cleavage system P protein (glycine dehydrogenase): 130765499, 130765873, 130765924, 130767627, 130767708; dihydrolipoyl dehydrogenase: 130754324, 130757768, 130763639, 130771344, 130781547, 130786035; glycine cleavage system T protein (aminomethyltransferase): 130783899; glycine cleavage system H protein: 130765586, 130767220, 130792912.

Histidine biosynthesis, PRPP => histidine (module M00026, complete in this genome):
1. 5-Phospho-alpha-D-ribose 1-diphosphate <=> 1-(5-Phospho-D-ribosyl)-ATP. 1-(5-Phospho-D-ribosyl)-ATP + Diphosphate <=> ATP + 5-Phospho-alpha-D-ribose 1-diphosphate (R01071, EC 2.4.2.17). Catalysed by ATP phosphoribosyltransferase: 130754770, 130780140.
2. 1-(5-Phospho-D-ribosyl)-ATP <=> Phosphoribosyl-AMP. 1-(5-Phospho-D-ribosyl)-ATP + H2O <=> Phosphoribosyl-AMP + Diphosphate (R04035, EC 3.6.1.31). Catalysed by phosphoribosyl-AMP cyclohydrolase / phosphoribosyl-ATP pyrophosphohydrolase: 130755472, 130775212.
3. Phosphoribosyl-AMP <=> 5-(5-Phospho-D-ribosylaminoformimino)-1-(5-phosphoribosyl)-imidazole-4-carboxamide. Phosphoribosyl-AMP + H2O <=> 5-(5-Phospho-D-ribosylaminoformimino)-1-(5-phosphoribosyl)-imidazole-4-carboxamide (R04037, EC 3.5.4.19). Catalysed by phosphoribosyl-AMP cyclohydrolase / phosphoribosyl-ATP pyrophosphohydrolase: 130755472, 130775212.
4. 5-(5-Phospho-D-ribosylaminoformimino)-1-(5-phosphoribosyl)-imidazole-4-carboxamide <=> N-(5'-Phospho-D-1'-ribulosylformimino)-5-amino-1-(5''-phospho-D-ribosyl)-4-imidazolecarboxamide (R04640, EC 5.3.1.16). Catalysed by phosphoribosylformimino-5-aminoimidazole carboxamide ribotide isomerase: APG10 (130788963), 130790340.
5. N-(5'-Phospho-D-1'-ribulosylformimino)-5-amino-1-(5''-phospho-D-ribosyl)-4-imidazolecarboxamide <=> D-erythro-1-(Imidazol-4-yl)glycerol 3-phosphate. N-(5'-Phospho-D-1'-ribulosylformimino)-5-amino-1-(5''-phospho-D-ribosyl)-4-imidazolecarboxamide + L-Glutamine <=> D-erythro-1-(Imidazol-4-yl)glycerol 3-phosphate + 1-(5'-Phosphoribosyl)-5-amino-4-imidazolecarboxamide + L-Glutamate (R04558, EC 4.3.2.10). Catalysed by imidazole glycerol-phosphate synthase: 130755936, 130762980.
6. D-erythro-1-(Imidazol-4-yl)glycerol 3-phosphate <=> 3-(Imidazol-4-yl)-2-oxopropyl phosphate. D-erythro-1-(Imidazol-4-yl)glycerol 3-phosphate <=> 3-(Imidazol-4-yl)-2-oxopropyl phosphate + H2O (R03457, EC 4.2.1.19). Catalysed by imidazoleglycerol-phosphate dehydratase: 130771336.
7. 3-(Imidazol-4-yl)-2-oxopropyl phosphate <=> L-Histidinol phosphate. L-Histidinol phosphate + 2-Oxoglutarate <=> 3-(Imidazol-4-yl)-2-oxopropyl phosphate + L-Glutamate (R03243, EC 2.6.1.9). Catalysed by histidinol-phosphate aminotransferase: 130765809.
8. L-Histidinol phosphate <=> L-Histidinol. L-Histidinol phosphate + H2O <=> L-Histidinol + Orthophosphate (R03013, EC 3.1.3.15). Catalysed by inositol-phosphate phosphatase / L-galactose 1-phosphate phosphatase / histidinol-phosphatase: IMPL2 (130779094).
9. L-Histidinol <=> L-Histidinal. L-Histidinol + NAD+ <=> L-Histidinal + NADH + H+ (R03012, EC 1.1.1.23). Catalysed by histidinol dehydrogenase: 130753868, 130764079.
10. L-Histidinal <=> L-Histidine. L-Histidinal + H2O + NAD+ <=> L-Histidine + NADH + H+ (R01163, EC 1.1.1.23). Catalysed by histidinol dehydrogenase: 130753868, 130764079.

De novo purine biosynthesis, PRPP + glutamine => IMP (module M00048, complete in this genome):
1. 5-Phospho-alpha-D-ribose 1-diphosphate + L-Glutamine <=> 5-Phosphoribosylamine. 5-Phosphoribosylamine + Diphosphate + L-Glutamate <=> L-Glutamine + 5-Phospho-alpha-D-ribose 1-diphosphate + H2O (R01072, EC 2.4.2.14). Catalysed by amidophosphoribosyltransferase: 130779007, 130780976, 130784249.
2. 5-Phosphoribosylamine <=> 5'-Phosphoribosylglycinamide. ATP + 5-Phosphoribosylamine + Glycine <=> ADP + Orthophosphate + 5'-Phosphoribosylglycinamide (R04144, EC 6.3.4.13). Catalysed by phosphoribosylamine---glycine ligase: 130754921, 130779696.
3. 5'-Phosphoribosylglycinamide <=> 5'-Phosphoribosyl-N-formylglycinamide. 10-Formyltetrahydrofolate + 5'-Phosphoribosylglycinamide <=> Tetrahydrofolate + 5'-Phosphoribosyl-N-formylglycinamide (R04325, EC 2.1.2.2). Catalysed by phosphoribosylglycinamide formyltransferase: 130783930, 130795015.
4. 5'-Phosphoribosyl-N-formylglycinamide <=> 2-(Formamido)-N1-(5'-phosphoribosyl)acetamidine. ATP + 5'-Phosphoribosyl-N-formylglycinamide + L-Glutamine + H2O <=> ADP + Orthophosphate + 2-(Formamido)-N1-(5'-phosphoribosyl)acetamidine + L-Glutamate (R04463, EC 6.3.5.3). Catalysed by phosphoribosylformylglycinamidine synthase: 130763293, 130775223.
5. 2-(Formamido)-N1-(5'-phosphoribosyl)acetamidine <=> Aminoimidazole ribotide. ATP + 2-(Formamido)-N1-(5'-phosphoribosyl)acetamidine <=> ADP + Orthophosphate + Aminoimidazole ribotide (R04208, EC 6.3.3.1). Catalysed by phosphoribosylformylglycinamidine cyclo-ligase: 130751197, 130773867, 130789401.
6. Aminoimidazole ribotide <=> 5-Carboxyamino-1-(5-phospho-D-ribosyl)imidazole. Reaction R07404. No gene is listed for this step.
7. 5-Carboxyamino-1-(5-phospho-D-ribosyl)imidazole <=> 1-(5-Phospho-D-ribosyl)-5-amino-4-imidazolecarboxylate. Reaction R07405. No gene is listed for this step.
Alternative to steps 6-7: Aminoimidazole ribotide <=> 1-(5-Phospho-D-ribosyl)-5-amino-4-imidazolecarboxylate. 1-(5-Phospho-D-ribosyl)-5-amino-4-imidazolecarboxylate <=> Aminoimidazole ribotide + CO2 (R04209, EC 4.1.1.21). Catalysed by phosphoribosylaminoimidazole carboxylase: 130759572, 130764187.
8. 1-(5-Phospho-D-ribosyl)-5-amino-4-imidazolecarboxylate <=> 1-(5'-Phosphoribosyl)-5-amino-4-(N-succinocarboxamide)-imidazole. ATP + 1-(5-Phospho-D-ribosyl)-5-amino-4-imidazolecarboxylate + L-Aspartate <=> ADP + Orthophosphate + 1-(5'-Phosphoribosyl)-5-amino-4-(N-succinocarboxamide)-imidazole (R04591, EC 6.3.2.6). Catalysed by phosphoribosylaminoimidazole-succinocarboxamide synthase: PUR7 (130788319).
9. 1-(5'-Phosphoribosyl)-5-amino-4-(N-succinocarboxamide)-imidazole <=> 1-(5'-Phosphoribosyl)-5-amino-4-imidazolecarboxamide. 1-(5'-Phosphoribosyl)-5-amino-4-(N-succinocarboxamide)-imidazole <=> Fumarate + 1-(5'-Phosphoribosyl)-5-amino-4-imidazolecarboxamide (R04559, EC 4.3.2.2). Catalysed by adenylosuccinate lyase: 130792916, 130793152.
10. 1-(5'-Phosphoribosyl)-5-amino-4-imidazolecarboxamide <=> 1-(5'-Phosphoribosyl)-5-formamido-4-imidazolecarboxamide. 10-Formyltetrahydrofolate + 1-(5'-Phosphoribosyl)-5-amino-4-imidazolecarboxamide <=> Tetrahydrofolate + 1-(5'-Phosphoribosyl)-5-formamido-4-imidazolecarboxamide (R04560, EC 2.1.2.3). Catalysed by phosphoribosylaminoimidazolecarboxamide formyltransferase / IMP cyclohydrolase: 130796299, 130796478.
11. 1-(5'-Phosphoribosyl)-5-formamido-4-imidazolecarboxamide <=> IMP. IMP + H2O <=> 1-(5'-Phosphoribosyl)-5-formamido-4-imidazolecarboxamide (R01127, EC 3.5.4.10). Catalysed by phosphoribosylaminoimidazolecarboxamide formyltransferase / IMP cyclohydrolase: 130796299, 130796478.

Methionine salvage pathway (module M00034, complete in this genome):
1. L-Methionine <=> S-Adenosyl-L-methionine. Orthophosphate + Diphosphate + S-Adenosyl-L-methionine <=> ATP + L-Methionine + H2O (R00177, EC 2.5.1.6). Catalysed by S-adenosylmethionine synthetase: SAM-2 (130751757), 130753406, 130755607, 130757602, 130765997, 130770252, 130795887.
2. S-Adenosyl-L-methionine <=> S-Adenosylmethioninamine. S-Adenosyl-L-methionine + H+ <=> S-Adenosylmethioninamine + CO2 (R00178, EC 4.1.1.50). Catalysed by S-adenosylmethionine decarboxylase: BUD2 (130760432), 130763542, 130765943, 130768770, 130772529, 130773609, 130777262, 130784766, 130791580.
3. S-Adenosylmethioninamine <=> 5'-Methylthioadenosine. S-Adenosylmethioninamine + Putrescine <=> 5'-Methylthioadenosine + Spermidine (R01920, EC 2.5.1.16). Catalysed by spermidine synthase: 130753432, 130767310, 130771750, 130779689, 130791766.
4. 5'-Methylthioadenosine <=> 5-Methylthio-D-ribose. 5'-Methylthioadenosine + H2O <=> Adenine + 5-Methylthio-D-ribose (R01401, EC 3.2.2.16). Catalysed by 5'-methylthioadenosine nucleosidase: 130774650, 130779917, 130780552.
5. 5-Methylthio-D-ribose <=> S-Methyl-5-thio-D-ribose 1-phosphate. ATP + 5-Methylthio-D-ribose <=> ADP + S-Methyl-5-thio-D-ribose 1-phosphate (R04143, EC 2.7.1.100). Catalysed by 5-methylthioribose kinase: MTK (130779810).
6. S-Methyl-5-thio-D-ribose 1-phosphate <=> S-Methyl-5-thio-D-ribulose 1-phosphate (R04420, EC 5.3.1.23). Catalysed by methylthioribose-1-phosphate isomerase: 130756458, 130775422.
7. S-Methyl-5-thio-D-ribulose 1-phosphate <=> 2,3-Diketo-5-methylthiopentyl-1-phosphate. S-Methyl-5-thio-D-ribulose 1-phosphate <=> 2,3-Diketo-5-methylthiopentyl-1-phosphate + H2O (R07392, EC 4.2.1.109). Catalysed by methylthioribulose 1-phosphate dehydratase / enolase-phosphatase E1: 130755624, 130761034, 130773855, 130788939, 130789156.
8. 2,3-Diketo-5-methylthiopentyl-1-phosphate <=> 2-Hydroxy-3-keto-5-methylthiopentenyl-1-phosphate. Reaction R07393. No gene is listed for this step.
9. 2-Hydroxy-3-keto-5-methylthiopentenyl-1-phosphate <=> 1,2-Dihydroxy-5-(methylthio)pent-1-en-3-one. Reaction R07394. No gene is listed for this step.
Alternative to steps 8-9: 2,3-Diketo-5-methylthiopentyl-1-phosphate <=> 1,2-Dihydroxy-5-(methylthio)pent-1-en-3-one. 2,3-Diketo-5-methylthiopentyl-1-phosphate + H2O <=> 1,2-Dihydroxy-5-(methylthio)pent-1-en-3-one + Orthophosphate (R07395, EC 3.1.3.77). Catalysed by methylthioribulose 1-phosphate dehydratase / enolase-phosphatase E1: 130755624, 130761034, 130773855, 130788939, 130789156.
10. 1,2-Dihydroxy-5-(methylthio)pent-1-en-3-one <=> 4-Methylthio-2-oxobutanoic acid. 1,2-Dihydroxy-5-(methylthio)pent-1-en-3-one + Oxygen <=> 4-Methylthio-2-oxobutanoic acid + Formate (R07364, EC 1.13.11.54). Catalysed by 1,2-dihydroxy-3-keto-5-methylthiopentene dioxygenase: 130763610, 130775033, 130775035.
11. 4-Methylthio-2-oxobutanoic acid => L-Methionine. 4-Methylthio-2-oxobutanoic acid + L-Glutamate <=> L-Methionine + 2-Oxoglutarate (R07396, EC 2.6.1.5). Catalysed by tyrosine aminotransferase: 130751012, 130751420, 130761651, TAT7 (130763007), 130773880, 130790158, 130790620. Alternatively: L-Glutamine + 4-Methylthio-2-oxobutanoic acid <=> 2-Oxoglutaramate + L-Methionine (R12507, EC 2.6.1.117). Catalysed by L-glutamine---4-(methylsulfanyl)-2-oxobutanoate aminotransferase: 130772851, 130786815.

Heme biosynthesis, plants and bacteria, glutamate => heme (module M00121, complete in this genome):
1. L-Glutamate <=> L-Glutamyl-tRNA(Glu). tRNA(Glu) + L-Glutamate + ATP <=> L-Glutamyl-tRNA(Glu) + Diphosphate + AMP (R05578, EC 6.1.1.17). Catalysed by glutamyl-tRNA synthetase: 130750423, 130779977, 130785268, 130792264.
2. L-Glutamyl-tRNA(Glu) <=> (S)-4-Amino-5-oxopentanoate. L-Glutamyl-tRNA(Glu) + NADPH + H+ <=> (S)-4-Amino-5-oxopentanoate + tRNA(Glu) + NADP+ (R04109, EC 1.2.1.70). Catalysed by glutamyl-tRNA reductase: 130757830, 130788644.
3. (S)-4-Amino-5-oxopentanoate <=> 5-Aminolevulinate. 5-Aminolevulinate <=> (S)-4-Amino-5-oxopentanoate (R02272, EC 5.4.3.8). Catalysed by glutamate-1-semialdehyde 2,1-aminomutase: 130755730, 130761575, 130766876, 130774723.
4. 5-Aminolevulinate <=> Porphobilinogen. 2 5-Aminolevulinate <=> Porphobilinogen + 2 H2O (R00036, EC 4.2.1.24). Catalysed by porphobilinogen synthase: 130772847, 130786496.
5. Porphobilinogen <=> Hydroxymethylbilane. 4 Porphobilinogen + H2O <=> Hydroxymethylbilane + 4 Ammonia (R00084, EC 2.5.1.61). Catalysed by hydroxymethylbilane synthase: 130751211, 130771444.
6. Hydroxymethylbilane <=> Uroporphyrinogen III. Hydroxymethylbilane <=> Uroporphyrinogen III + H2O (R03165, EC 4.2.1.75). Catalysed by uroporphyrinogen-III synthase: 130759165.
7. Uroporphyrinogen III <=> Coproporphyrinogen III. Uroporphyrinogen III <=> Coproporphyrinogen III + 4 CO2 (R03197, EC 4.1.1.37). Catalysed by uroporphyrinogen decarboxylase: HEME1 (130752099), 130762713, 130789515, 130792335.
8. Coproporphyrinogen III <=> Protoporphyrinogen IX. Coproporphyrinogen III + Oxygen <=> Protoporphyrinogen IX + 2 CO2 + 2 H2O (R03220, EC 1.3.3.3). Catalysed by coproporphyrinogen III oxidase: 130793413.
9. Protoporphyrinogen IX <=> Protoporphyrin. Protoporphyrinogen IX + 3 Oxygen <=> Protoporphyrin + 3 Hydrogen peroxide (R03222, EC 1.3.3.4). Catalysed by protoporphyrinogen/coproporphyrinogen III oxidase: PPOX (130751717), 130769034, 130769634, 130776879.
10. Protoporphyrin <=> Heme. Protoporphyrin + Fe2+ <=> Heme + 2 H+ (R00310, EC 4.98.1.1). Catalysed by protoporphyrin/coproporphyrin ferrochelatase: 130756322, 130766318, 130769148.

Phylloquinone biosynthesis, chorismate (+ phytyl-PP) => phylloquinol (module M00932, complete in this genome):
1. Chorismate <=> Isochorismate (R01717, EC 5.4.4.2). Catalysed by menaquinone-specific isochorismate synthase: ICS2 (130762820); isochorismate synthase / 2-succinyl-5-enolpyruvyl-6-hydroxy-3-cyclohexene-1-carboxylate synthase / 2-succinyl-6-hydroxy-2,4-cyclohexadiene-1-carboxylate synthase / o-succinylbenzoate synthase: PHYLLO (130765786).
2. Isochorismate <=> 2-Succinyl-5-enolpyruvyl-6-hydroxy-3-cyclohexene-1-carboxylate. Isochorismate + 2-Oxoglutarate <=> 2-Succinyl-5-enolpyruvyl-6-hydroxy-3-cyclohexene-1-carboxylate + CO2 (R08165, EC 2.2.1.9). Catalysed by isochorismate synthase / 2-succinyl-5-enolpyruvyl-6-hydroxy-3-cyclohexene-1-carboxylate synthase / 2-succinyl-6-hydroxy-2,4-cyclohexadiene-1-carboxylate synthase / o-succinylbenzoate synthase: PHYLLO.
3. 2-Succinyl-5-enolpyruvyl-6-hydroxy-3-cyclohexene-1-carboxylate <=> (1R,6R)-6-Hydroxy-2-succinylcyclohexa-2,4-diene-1-carboxylate. 2-Succinyl-5-enolpyruvyl-6-hydroxy-3-cyclohexene-1-carboxylate <=> (1R,6R)-6-Hydroxy-2-succinylcyclohexa-2,4-diene-1-carboxylate + Pyruvate (R08166, EC 4.2.99.20). Catalysed by isochorismate synthase / 2-succinyl-5-enolpyruvyl-6-hydroxy-3-cyclohexene-1-carboxylate synthase / 2-succinyl-6-hydroxy-2,4-cyclohexadiene-1-carboxylate synthase / o-succinylbenzoate synthase: PHYLLO.
4. (1R,6R)-6-Hydroxy-2-succinylcyclohexa-2,4-diene-1-carboxylate <=> 2-Succinylbenzoate. 2-Succinylbenzoate + H2O <=> (1R,6R)-6-Hydroxy-2-succinylcyclohexa-2,4-diene-1-carboxylate (R04031, EC 4.2.1.113). Catalysed by isochorismate synthase / 2-succinyl-5-enolpyruvyl-6-hydroxy-3-cyclohexene-1-carboxylate synthase / 2-succinyl-6-hydroxy-2,4-cyclohexadiene-1-carboxylate synthase / o-succinylbenzoate synthase: PHYLLO.
5. 2-Succinylbenzoate <=> 2-Succinylbenzoyl-CoA. ATP + 2-Succinylbenzoate + CoA <=> AMP + Diphosphate + 2-Succinylbenzoyl-CoA (R04030, EC 6.2.1.26). Catalysed by o-succinylbenzoate---CoA ligase: AAE14 (130755525).
6. 2-Succinylbenzoyl-CoA <=> 1,4-Dihydroxy-2-naphthoyl-CoA. 2-Succinylbenzoyl-CoA <=> 1,4-Dihydroxy-2-naphthoyl-CoA + H2O (R07263, EC 4.1.3.36). Catalysed by naphthoate synthase: 130779375.
7. 1,4-Dihydroxy-2-naphthoyl-CoA <=> 1,4-Dihydroxy-2-naphthoate. 1,4-Dihydroxy-2-naphthoyl-CoA + H2O <=> 1,4-Dihydroxy-2-naphthoate + CoA (R07262, EC 3.1.2.28). Catalysed by 1,4-dihydroxy-2-naphthoyl-CoA hydrolase: DHNAT1 (130760545), 130764501.
8. 1,4-Dihydroxy-2-naphthoate <=> 2-Carboxy-1,4-naphthoquinone. Reaction R12254. No gene is listed for this step.
9. 2-Carboxy-1,4-naphthoquinone + Phytyl diphosphate <=> 2-Phytyl-1,4-naphthoquinone. Phytyl diphosphate + 2-Carboxy-1,4-naphthoquinone <=> 2-Phytyl-1,4-naphthoquinone + Diphosphate + CO2 (R12255, EC 2.5.1.130). Catalysed by 2-carboxy-1,4-naphthoquinone phytyltransferase: 130755940, ABC4 (130774388).
10. 2-Phytyl-1,4-naphthoquinone <=> Demethylphylloquinol. 2-Phytyl-1,4-naphthoquinone + NADPH + H+ <=> Demethylphylloquinol + NADP+ (R11061, EC 1.6.5.12). Catalysed by demethylphylloquinone reductase: NDC1 (130785265).
11. Demethylphylloquinol <=> Phylloquinol. Demethylphylloquinol + S-Adenosyl-L-methionine <=> Phylloquinol + S-Adenosyl-L-homocysteine (R04994, EC 2.1.1.329). Catalysed by demethylphylloquinol methyltransferase: 130771267, 130792338.

Riboflavin biosynthesis, plants and bacteria, GTP => riboflavin/FMN/FAD (module M00125, complete in this genome):
1. GTP <=> 2,5-Diamino-6-(5-phospho-D-ribosylamino)pyrimidin-4(3H)-one. GTP + 4 H2O <=> Formate + 2,5-Diamino-6-(5-phospho-D-ribosylamino)pyrimidin-4(3H)-one + 2 Orthophosphate (R00425, EC 3.5.4.25). Catalysed by 3,4-dihydroxy 2-butanone 4-phosphate synthase / GTP cyclohydrolase II: RIBA3 (130761860), 130774352, 130777625, 130778204, 130780776, 130781577.
2. 2,5-Diamino-6-(5-phospho-D-ribosylamino)pyrimidin-4(3H)-one <=> 5-Amino-6-(5'-phosphoribosylamino)uracil. 2,5-Diamino-6-(5-phospho-D-ribosylamino)pyrimidin-4(3H)-one + H2O <=> 5-Amino-6-(5'-phosphoribosylamino)uracil + Ammonia (R03459, EC 3.5.4.26). Catalysed by diaminohydroxyphosphoribosylaminopyrimidine deaminase / 5-amino-6-(5-phosphoribosylamino)uracil reductase: PHS1 (130764483), 130783832.
3. 5-Amino-6-(5'-phosphoribosylamino)uracil <=> 5-Amino-6-(5'-phospho-D-ribitylamino)uracil. 5-Amino-6-(5'-phospho-D-ribitylamino)uracil + NADP+ <=> 5-Amino-6-(5'-phosphoribosylamino)uracil + NADPH + H+ (R03458, EC 1.1.1.193). Catalysed by diaminohydroxyphosphoribosylaminopyrimidine deaminase / 5-amino-6-(5-phosphoribosylamino)uracil reductase: PHS1, 130783832.
4. 5-Amino-6-(5'-phospho-D-ribitylamino)uracil <=> 5-Amino-6-(1-D-ribitylamino)uracil. 5-Amino-6-(5'-phospho-D-ribitylamino)uracil + H2O <=> 5-Amino-6-(1-D-ribitylamino)uracil + Orthophosphate (R07280, EC 3.1.3.104). Catalysed by FMN hydrolase / 5-amino-6-(5-phospho-D-ribitylamino)uracil phosphatase: FHY1 (130759763); 5-amino-6-(5-phospho-D-ribitylamino)uracil phosphatase: 130752415, 130792707.
5. New starting compound: D-Ribulose 5-phosphate <=> L-3,4-Dihydroxybutan-2-one 4-phosphate. D-Ribulose 5-phosphate <=> L-3,4-Dihydroxybutan-2-one 4-phosphate + Formate (R07281, EC 4.1.99.12). Catalysed by 3,4-dihydroxy 2-butanone 4-phosphate synthase / GTP cyclohydrolase II: RIBA3, 130774352, 130777625, 130778204, 130780776, 130781577.
6. 5-Amino-6-(1-D-ribitylamino)uracil + L-3,4-Dihydroxybutan-2-one 4-phosphate <=> 6,7-Dimethyl-8-(D-ribityl)lumazine. 5-Amino-6-(1-D-ribitylamino)uracil + L-3,4-Dihydroxybutan-2-one 4-phosphate <=> 6,7-Dimethyl-8-(D-ribityl)lumazine + 2 H2O + Orthophosphate (R04457, EC 2.5.1.78). Catalysed by 6,7-dimethyl-8-ribityllumazine synthase: COS1 (130777261).
7. 6,7-Dimethyl-8-(D-ribityl)lumazine <=> Riboflavin. 2 6,7-Dimethyl-8-(D-ribityl)lumazine <=> Riboflavin + 5-Amino-6-(1-D-ribitylamino)uracil (R00066, EC 2.5.1.9). Catalysed by riboflavin synthase: 130752143, 130774315, 130790259.
8. Riboflavin <=> FMN. ATP + Riboflavin <=> ADP + FMN (R00549, EC 2.7.1.26). Catalysed by riboflavin kinase / FMN hydrolase: 130751789, 130784036, 130789439, FMN/FHY (130795056).
9. FMN <=> FAD. ATP + FMN <=> Diphosphate + FAD (R00161, EC 2.7.7.2). Catalysed by FAD synthetase: 130765198, 130766248.

Methionine biosynthesis, aspartate => homoserine => methionine (module M00017, complete in this genome):
1. L-Aspartate <=> 4-Phospho-L-aspartate. ATP + L-Aspartate <=> ADP + 4-Phospho-L-aspartate (R00480, EC 2.7.2.4). Catalysed by aspartate kinase: 130755304, 130775203, 130792195; bifunctional aspartokinase / homoserine dehydrogenase 1: 130780862, 130785372.
2. 4-Phospho-L-aspartate <=> L-Aspartate 4-semialdehyde. L-Aspartate 4-semialdehyde + Orthophosphate + NADP+ <=> 4-Phospho-L-aspartate + NADPH + H+ (R02291, EC 1.2.1.11). Catalysed by aspartate-semialdehyde dehydrogenase: 130765677.
3. L-Aspartate 4-semialdehyde <=> L-Homoserine. L-Homoserine + NAD+ <=> L-Aspartate 4-semialdehyde + NADH + H+ (R01773, EC 1.1.1.3). Catalysed by bifunctional aspartokinase / homoserine dehydrogenase 1: 130780862, 130785372. Alternatively: L-Homoserine + NADP+ <=> L-Aspartate 4-semialdehyde + NADPH + H+ (R01775, EC 1.1.1.3). Catalysed by bifunctional aspartokinase / homoserine dehydrogenase 1: 130780862, 130785372.
4. L-Homoserine <=> O-Succinyl-L-homoserine. Reaction R01777. No gene is listed for this step.
5. O-Succinyl-L-homoserine <=> L-Cystathionine. O-Succinyl-L-homoserine + L-Cysteine <=> L-Cystathionine + Succinate (R03260, EC 2.5.1.48). Catalysed by cystathionine gamma-synthase: MTO1 (130753353), 130775551.
6. From the product of step 3: L-Homoserine <=> O-Phospho-L-homoserine. ATP + L-Homoserine <=> ADP + O-Phospho-L-homoserine (R01771, EC 2.7.1.39). Catalysed by homoserine kinase: 130780036.
7. O-Phospho-L-homoserine <=> L-Cystathionine. O-Phospho-L-homoserine + L-Cysteine <=> L-Cystathionine + Orthophosphate (R13363, EC 2.5.1.160). Catalysed by plant cystathionine gamma-synthase: MTO1, 130775551.
8. L-Cystathionine <=> L-Homocysteine. L-Cystathionine + H2O <=> L-Homocysteine + Ammonia + Pyruvate (R01286, EC 4.4.1.13). Catalysed by cysteine-S-conjugate beta-lyase: CBL (130757668).
9. L-Homocysteine <=> L-Methionine. 5-Methyltetrahydropteroyltri-L-glutamate + L-Homocysteine <=> Tetrahydropteroyltri-L-glutamate + L-Methionine (R04405, EC 2.1.1.14). Catalysed by 5-methyltetrahydropteroyltriglutamate--homocysteine methyltransferase: 130757517, 130790087, 130795414, 130795793.

C5 isoprenoid biosynthesis, non-mevalonate pathway (module M00096, complete in this genome):
1. D-Glyceraldehyde 3-phosphate + Pyruvate <=> 1-Deoxy-D-xylulose 5-phosphate. Pyruvate + D-Glyceraldehyde 3-phosphate <=> 1-Deoxy-D-xylulose 5-phosphate + CO2 (R05636, EC 2.2.1.7). Catalysed by 1-deoxy-D-xylulose-5-phosphate synthase: 130775116, 130777587, 130780748, 130780869, 130781140, 130784836, DXPS3 (130788510).
2. 1-Deoxy-D-xylulose 5-phosphate <=> 2-C-Methyl-D-erythritol 4-phosphate. 2-C-Methyl-D-erythritol 4-phosphate + NADP+ <=> 1-Deoxy-D-xylulose 5-phosphate + NADPH + H+ (R05688, EC 1.1.1.267). Catalysed by 1-deoxy-D-xylulose-5-phosphate reductoisomerase: 130750399, 130766712.
3. 2-C-Methyl-D-erythritol 4-phosphate <=> 4-(Cytidine 5'-diphospho)-2-C-methyl-D-erythritol. 2-C-Methyl-D-erythritol 4-phosphate + CTP <=> 4-(Cytidine 5'-diphospho)-2-C-methyl-D-erythritol + Diphosphate (R05633, EC 2.7.7.60). Catalysed by 2-C-methyl-D-erythritol 4-phosphate cytidylyltransferase: 130774476, 130779093, ISPD (130784646).
